Glycerolipid metabolism - Campylobacter jejuni subsp. jejuni 00-2426
KEGG pathway cjej00561
Organism: Campylobacter jejuni subsp. jejuni 00-2426 (Prokaryotes > Bacteria > Campylobacterota > Campylobacter)
Genes are placed on KEGG's reference pathway by orthology. The organism may not use every step.
Class: Metabolism > Lipid metabolism

[Reactions]
1-Acyl-sn-glycerol 3-phosphate => Phosphatidate. Phosphatidate + CoA <=> 1-Acyl-sn-glycerol 3-phosphate + Acyl-CoA (R02241, EC 2.3.1.51). Catalysed by 1-acyl-sn-glycerol-3-phosphate acyltransferase: N564_00503.
Acyl phosphate + sn-Glycerol 3-phosphate => 1-Acyl-sn-glycerol 3-phosphate. Acyl phosphate + sn-Glycerol 3-phosphate <=> 1-Acyl-sn-glycerol 3-phosphate + Orthophosphate (R12241, EC 2.3.1.275). Catalysed by acyl phosphate:glycerol-3-phosphate acyltransferase: N564_00341.
1,2-Diacyl-sn-glycerol => Phosphatidate. ATP + 1,2-Diacyl-sn-glycerol <=> ADP + Phosphatidate (R02240, EC 2.7.1.107). Catalysed by diacylglycerol kinase (ATP): N564_00242.
Glycerol <=> D-Glyceraldehyde. Glycerol + NADP+ <=> D-Glyceraldehyde + NADPH + H+ (R01041, EC 1.1.1.2). Catalysed by alcohol dehydrogenase (NADP+): N564_01539.
Acyl-[acyl-carrier protein] => Acyl phosphate. Acyl-[acyl-carrier protein] + Orthophosphate <=> Acyl phosphate + Acyl-carrier protein (R12240, EC 2.3.1.274). Catalysed by phosphate acyltransferase: N564_00313.
